Pathway: Carbon metabolism - Chloracidobacterium validum
KEGG pathway cvl01200
Organism: Chloracidobacterium validum (Prokaryotes > Bacteria > Acidobacteriota > Chloracidobacterium)
Genes are placed on KEGG's reference pathway by orthology. The organism may not use every step.
Class: Pathway map

Carbon metabolism is the most basic aspect of life. This map presents an overall view of central carbon metabolism, where the number of carbons is shown for each compound denoted by a circle, excluding a cofactor (CoA, CoM, THF, or THMPT) that is replaced by an asterisk. The map contains carbon utilization pathways of glycolysis (map00010), pentose phosphate pathway (map00030), and citrate cycle (map00020), and six known carbon fixation pathways (map00710 and map00720) as well as some pathways of methane metabolism (map00680). The six carbon fixation pathways are: (1) reductive pentose phosphate cycle (Calvin cycle) in plants and cyanobacteria that perform oxygenic photosynthesis, (2) reductive citrate cycle in photosynthetic green sulfur bacteria and some chemolithoautotrophs, (3) 3-hydroxypropionate bi-cycle in photosynthetic green nonsulfur bacteria, two variants of 4-hydroxybutyrate pathways in Crenarchaeota called (4) hydroxypropionate-hydroxybutyrate cycle and (5) dicarboxylate-hydroxybutyrate cycle, and (6) reductive acetyl-CoA pathway in methanogenic bacteria.

## Pentose phosphate pathway (Pentose phosphate cycle) (module M00004, complete in this genome)
1. beta-D-Glucose 6-phosphate => D-Glucono-1,5-lactone 6-phosphate. beta-D-Glucose 6-phosphate + NADP+ <=> D-Glucono-1,5-lactone 6-phosphate + NADPH + H+ (R02736, EC 1.1.1.363, 1.1.1.49). Catalysed by glucose-6-phosphate 1-dehydrogenase: zwf (J8C06_05260). Alternatively: beta-D-Glucose 6-phosphate + NAD+ <=> D-Glucono-1,5-lactone 6-phosphate + NADH + H+ (R10907, EC 1.1.1.363). Catalysed by glucose-6-phosphate 1-dehydrogenase: zwf.
2. D-Glucono-1,5-lactone 6-phosphate => 6-Phospho-D-gluconate. D-Glucono-1,5-lactone 6-phosphate + H2O <=> 6-Phospho-D-gluconate (R02035, EC 3.1.1.31). Catalysed by 6-phosphogluconolactonase: pgl (J8C06_05250).
3. 6-Phospho-D-gluconate => D-Ribulose 5-phosphate. 6-Phospho-D-gluconate + NADP+ <=> D-Ribulose 5-phosphate + CO2 + NADPH + H+ (R01528, EC 1.1.1.44). Catalysed by 6-phosphogluconate dehydrogenase: gndA (J8C06_05265). Alternatively: 6-Phospho-D-gluconate + NAD+ <=> D-Ribulose 5-phosphate + CO2 + NADH + H+ (R10221, EC 1.1.1.343). Catalysed by 6-phosphogluconate dehydrogenase: gndA.
4. D-Ribulose 5-phosphate <=> D-Xylulose 5-phosphate (R01529, EC 5.1.3.1). Catalysed by ribulose-phosphate 3-epimerase: J8C06_08890.
5. From the product of step 3: D-Ribulose 5-phosphate <=> D-Ribose 5-phosphate. D-Ribose 5-phosphate <=> D-Ribulose 5-phosphate (R01056, EC 5.3.1.6). Catalysed by ribose 5-phosphate isomerase B: rpiB (J8C06_05210).
6. D-Ribose 5-phosphate + D-Xylulose 5-phosphate <=> Sedoheptulose 7-phosphate + D-Glyceraldehyde 3-phosphate. Sedoheptulose 7-phosphate + D-Glyceraldehyde 3-phosphate <=> D-Ribose 5-phosphate + D-Xylulose 5-phosphate (R01641, EC 2.2.1.1). Catalysed by transketolase: tkt (J8C06_05275), tkt (J8C06_05285).
7. Sedoheptulose 7-phosphate + D-Glyceraldehyde 3-phosphate <=> D-Erythrose 4-phosphate + D-Fructose 6-phosphate (R08575, EC 2.2.1.2). Catalysed by transaldolase / glucose-6-phosphate isomerase: J8C06_05270.
8. D-Erythrose 4-phosphate + D-Xylulose 5-phosphate <=> D-Fructose 6-phosphate + D-Glyceraldehyde 3-phosphate. D-Fructose 6-phosphate + D-Glyceraldehyde 3-phosphate <=> D-Erythrose 4-phosphate + D-Xylulose 5-phosphate (R01067, EC 2.2.1.1). Catalysed by transketolase: tkt.
9. D-Fructose 6-phosphate <=> alpha-D-Glucose 6-phosphate. alpha-D-Glucose 6-phosphate <=> D-Fructose 6-phosphate (R13199, EC 5.3.1.9). Catalysed by transaldolase / glucose-6-phosphate isomerase: J8C06_05270.
10. alpha-D-Glucose 6-phosphate <=> beta-D-Glucose 6-phosphate (R02739, EC 5.3.1.9). Catalysed by transaldolase / glucose-6-phosphate isomerase: J8C06_05270.

## Glycolysis (Embden-Meyerhof pathway), glucose => pyruvate (module M00001, complete in this genome)
1. alpha-D-Glucose => alpha-D-Glucose 6-phosphate. ATP + alpha-D-Glucose <=> ADP + alpha-D-Glucose 6-phosphate (R01786, EC 2.7.1.2). Catalysed by glucokinase: glk (J8C06_05590). Alternatively: Polyphosphate + alpha-D-Glucose <=> Polyphosphate + alpha-D-Glucose 6-phosphate (R02189, EC 2.7.1.63). Catalysed by polyphosphate glucokinase: J8C06_05585.
2. alpha-D-Glucose 6-phosphate <=> D-Fructose 6-phosphate. Reaction R13199 (J8C06_05270), as in step 9 of module M00004.
3. D-Fructose 6-phosphate => D-Fructose 1,6-bisphosphate. ATP + D-Fructose 6-phosphate <=> ADP + D-Fructose 1,6-bisphosphate (R00756, EC 2.7.1.11). Catalysed by 6-phosphofructokinase 1: J8C06_12270; ATP-dependent phosphofructokinase / diphosphate-dependent phosphofructokinase: J8C06_02370.
4. D-Fructose 1,6-bisphosphate <=> Glycerone phosphate + D-Glyceraldehyde 3-phosphate (R01068, EC 4.1.2.13). Catalysed by fructose-bisphosphate aldolase, class I: J8C06_07180.
5. Glycerone phosphate <=> D-Glyceraldehyde 3-phosphate. D-Glyceraldehyde 3-phosphate <=> Glycerone phosphate (R01015, EC 5.3.1.1). Catalysed by triosephosphate isomerase (TIM): J8C06_10645.
6. D-Glyceraldehyde 3-phosphate <=> 3-Phospho-D-glyceroyl phosphate. D-Glyceraldehyde 3-phosphate + Orthophosphate + NAD+ <=> 3-Phospho-D-glyceroyl phosphate + NADH + H+ (R01061, EC 1.2.1.12). Catalysed by glyceraldehyde 3-phosphate dehydrogenase (phosphorylating): gap (J8C06_13115).
7. 3-Phospho-D-glyceroyl phosphate <=> 3-Phospho-D-glycerate. ATP + 3-Phospho-D-glycerate <=> ADP + 3-Phospho-D-glyceroyl phosphate (R01512, EC 2.7.2.3). Catalysed by phosphoglycerate kinase: J8C06_06830.
8. 3-Phospho-D-glycerate <=> 2-Phospho-D-glycerate. 2-Phospho-D-glycerate <=> 3-Phospho-D-glycerate (R01518, EC 5.4.2.11). Catalysed by 2,3-bisphosphoglycerate-dependent phosphoglycerate mutase: J8C06_10010.
9. 2-Phospho-D-glycerate <=> Phosphoenolpyruvate. 2-Phospho-D-glycerate <=> Phosphoenolpyruvate + H2O (R00658, EC 4.2.1.11). Catalysed by enolase 1/2/3: eno (J8C06_02675).
10. Phosphoenolpyruvate => Pyruvate. ATP + Pyruvate <=> ADP + Phosphoenolpyruvate (R00200, EC 2.7.1.40). Catalysed by pyruvate kinase: pyk (J8C06_02520).

## Citrate cycle (TCA cycle, Krebs cycle) (module M00009, complete in this genome)
1. Acetyl-CoA + Oxaloacetate <=> Citrate. Citrate + CoA <=> Acetyl-CoA + H2O + Oxaloacetate (R00351, EC 2.3.3.5). Catalysed by 2-methylcitrate synthase: J8C06_00530.
2. Citrate => Isocitrate. Citrate <=> cis-Aconitate + H2O (R01325, EC 4.2.1.3). Catalysed by aconitate hydratase A / 2-methylisocitrate dehydratase: acnA (J8C06_12450). Then: Isocitrate <=> cis-Aconitate + H2O (R01900, EC 4.2.1.3). Catalysed by aconitate hydratase A / 2-methylisocitrate dehydratase: acnA. Alternatively: Citrate <=> Isocitrate (R01324, EC 4.2.1.3). Catalysed by aconitate hydratase A / 2-methylisocitrate dehydratase: acnA.
3. Isocitrate => 2-Oxoglutarate. Isocitrate + NADP+ <=> Oxalosuccinate + NADPH + H+ (R01899, EC 1.1.1.42). Catalysed by isocitrate dehydrogenase: J8C06_02295. Then: Oxalosuccinate <=> 2-Oxoglutarate + CO2 (R00268, EC 1.1.1.42). Catalysed by isocitrate dehydrogenase: J8C06_02295. Alternatively: Isocitrate + NADP+ <=> 2-Oxoglutarate + CO2 + NADPH + H+ (R00267, EC 1.1.1.42). Catalysed by isocitrate dehydrogenase: J8C06_02295. Alternatively: Isocitrate + NAD+ <=> 2-Oxoglutarate + CO2 + NADH + H+ (R00709, EC 1.1.1.41). Catalysed by isocitrate dehydrogenase (NAD+): J8C06_12340.
4. 2-Oxoglutarate + Enzyme N6-(lipoyl)lysine => [Dihydrolipoyllysine-residue succinyltransferase] S-succinyldihydrolipoyllysine. Reaction R00621 then R03316 or R01700. No gene is listed for this step.
5. [Dihydrolipoyllysine-residue succinyltransferase] S-succinyldihydrolipoyllysine => Succinyl-CoA + Enzyme N6-(dihydrolipoyl)lysine. Reaction R02570. No gene is listed for this step.
6. Enzyme N6-(dihydrolipoyl)lysine => Enzyme N6-(lipoyl)lysine. Enzyme N6-(dihydrolipoyl)lysine + NAD+ <=> Enzyme N6-(lipoyl)lysine + NADH + H+ (R07618, EC 1.8.1.4). Catalysed by dihydrolipoyl dehydrogenase: lpdA (J8C06_11010).
  Alternative to steps 4-5: 2-Oxoglutarate <=> Succinyl-CoA. 2 Reduced ferredoxin + Succinyl-CoA + CO2 + 2 H+ <=> 2 Oxidized ferredoxin + 2-Oxoglutarate + CoA (R01197, EC 1.2.7.11, 1.2.7.3). Catalysed by 2-oxoglutarate/2-oxoacid ferredoxin oxidoreductase subunit alpha: J8C06_13660; 2-oxoglutarate/2-oxoacid ferredoxin oxidoreductase subunit beta: J8C06_13655.
7. Succinyl-CoA <=> Succinate. ATP + Succinate + CoA <=> ADP + Orthophosphate + Succinyl-CoA (R00405, EC 6.2.1.5). Catalysed by succinyl-CoA synthetase alpha subunit: J8C06_05135, sucD (J8C06_08930); succinyl-CoA synthetase beta subunit: sucC (J8C06_07230).
8. Succinate <=> Fumarate. Quinone + Succinate <=> Hydroquinone + Fumarate (R02164, EC 1.3.5.1). Catalysed by succinate dehydrogenase flavoprotein subunit: sdhA (J8C06_09475); succinate dehydrogenase iron-sulfur subunit: sdhB (J8C06_09485); succinate dehydrogenase cytochrome b subunit: J8C06_09470.
9. Fumarate <=> (S)-Malate. (S)-Malate <=> Fumarate + H2O (R01082, EC 4.2.1.2). Catalysed by fumarate hydratase, class II: J8C06_09035.
10. (S)-Malate <=> Oxaloacetate. (S)-Malate + NAD+ <=> Oxaloacetate + NADH + H+ (R00342, EC 1.1.1.37). Catalysed by malate dehydrogenase: mdh (J8C06_11225).

## Glycine cleavage system (module M00621, complete in this genome)
1. Glycine + Lipoylprotein <=> [Protein]-S8-aminomethyldihydrolipoyllysine + CO2 (R03425, EC 1.4.4.2). Catalysed by glycine cleavage system P protein (glycine dehydrogenase) subunit 1: gcvPA (J8C06_06280); glycine cleavage system P protein (glycine dehydrogenase) subunit 2: gcvPB (J8C06_10805).
2. [Protein]-S8-aminomethyldihydrolipoyllysine + Tetrahydrofolate <=> Dihydrolipoylprotein + 5,10-Methylenetetrahydrofolate + Ammonia (R04125, EC 2.1.2.10). Catalysed by glycine cleavage system T protein (aminomethyltransferase): gcvT (J8C06_06270).
3. Dihydrolipoylprotein => Lipoylprotein. Dihydrolipoylprotein + NAD+ <=> Lipoylprotein + NADH + H+ (R03815, EC 1.8.1.4). Catalysed by dihydrolipoyl dehydrogenase: lpdA.
4. From the substrate of step 2: Glycine + Tetrahydrofolate => Ammonia + 5,10-Methylenetetrahydrofolate. Glycine + Tetrahydrofolate + NAD+ <=> 5,10-Methylenetetrahydrofolate + Ammonia + CO2 + NADH + H+ (R01221, EC 1.4.1.27). Catalysed by glycine cleavage system P protein (glycine dehydrogenase) subunit 1: gcvPA; glycine cleavage system P protein (glycine dehydrogenase) subunit 2: gcvPB; dihydrolipoyl dehydrogenase: lpdA; glycine cleavage system T protein (aminomethyltransferase): gcvT; glycine cleavage system H protein: gcvH (J8C06_06275).

## Cysteine biosynthesis, serine => cysteine (module M00021, complete in this genome)
1. L-Serine => O-Acetyl-L-serine. L-Serine + Acetyl-CoA <=> O-Acetyl-L-serine + CoA (R00586, EC 2.3.1.30). Catalysed by serine O-acetyltransferase: J8C06_10160.
2. O-Acetyl-L-serine + Hydrogen sulfide => L-Cysteine. O-Acetyl-L-serine + Hydrogen sulfide <=> L-Cysteine + Acetate (R00897, EC 2.5.1.47). Catalysed by cysteine synthase: J8C06_03985.

## Phosphate acetyltransferase-acetate kinase pathway, acetyl-CoA => acetate (module M00579, complete in this genome)
1. Acetyl-CoA <=> Acetyl phosphate. Acetyl-CoA + Orthophosphate <=> CoA + Acetyl phosphate (R00230, EC 2.3.1.8). Catalysed by phosphate acetyltransferase: pta (J8C06_02270).
2. Acetyl phosphate <=> Acetate. ATP + Acetate <=> ADP + Acetyl phosphate (R00315, EC 2.7.2.1). Catalysed by acetate kinase: J8C06_14875.

## CAM (Crassulacean acid metabolism), light (module M00169, complete in this genome)
1. (S)-Malate <=> Pyruvate + CO2. (S)-Malate + NADP+ <=> Pyruvate + CO2 + NADPH + H+ (R00216, EC 1.1.1.40). Catalysed by malate dehydrogenase (oxaloacetate-decarboxylating)(NADP+): J8C06_04910.
2. Pyruvate => Phosphoenolpyruvate. ATP + Pyruvate + Orthophosphate <=> AMP + Phosphoenolpyruvate + Diphosphate (R00206, EC 2.7.9.1). Catalysed by pyruvate, orthophosphate dikinase: J8C06_06525.

## Reductive pentose phosphate cycle (Calvin cycle) (module M00165, partly present)
1. CO2 + D-Ribulose 1,5-bisphosphate => 3-Phospho-D-glycerate. Reaction R00024. No gene is listed for this step.
2. 3-Phospho-D-glycerate <=> 3-Phospho-D-glyceroyl phosphate. Reaction R01512 (J8C06_06830), as in step 7 of module M00001.
3. 3-Phospho-D-glyceroyl phosphate <=> D-Glyceraldehyde 3-phosphate. Reaction R01061 (gap), as in step 6 of module M00001.
4. D-Glyceraldehyde 3-phosphate <=> Glycerone phosphate. Reaction R01015 (J8C06_10645), as in step 5 of module M00001.
5. D-Glyceraldehyde 3-phosphate + Glycerone phosphate <=> D-Fructose 1,6-bisphosphate. Reaction R01068 (J8C06_07180), as in step 4 of module M00001.
6. D-Fructose 1,6-bisphosphate => D-Fructose 6-phosphate. D-Fructose 1,6-bisphosphate + H2O <=> D-Fructose 6-phosphate + Orthophosphate (R00762, EC 3.1.3.11). Catalysed by fructose-1,6-bisphosphatase II / sedoheptulose-1,7-bisphosphatase: glpX (J8C06_05550).
7. D-Fructose 6-phosphate + D-Glyceraldehyde 3-phosphate <=> D-Erythrose 4-phosphate + D-Xylulose 5-phosphate. Reaction R01067 (tkt), as in step 8 of module M00004.
8. D-Erythrose 4-phosphate + Glycerone phosphate => Sedoheptulose 1,7-bisphosphate. Sedoheptulose 1,7-bisphosphate <=> Glycerone phosphate + D-Erythrose 4-phosphate (R01829, EC 4.1.2.13). Catalysed by fructose-bisphosphate aldolase, class I: J8C06_07180.
9. From the product of step 7: D-Erythrose 4-phosphate + D-Fructose 6-phosphate <=> Sedoheptulose 7-phosphate + D-Glyceraldehyde 3-phosphate. Reaction R08575 (J8C06_05270), as in step 7 of module M00004.
10. From the product of step 8: Sedoheptulose 1,7-bisphosphate => Sedoheptulose 7-phosphate. Sedoheptulose 1,7-bisphosphate + H2O <=> Sedoheptulose 7-phosphate + Orthophosphate (R01845, EC 3.1.3.11, 3.1.3.37). Catalysed by fructose-1,6-bisphosphatase II / sedoheptulose-1,7-bisphosphatase: glpX.
11. Sedoheptulose 7-phosphate + D-Glyceraldehyde 3-phosphate <=> D-Ribose 5-phosphate + D-Xylulose 5-phosphate. Reaction R01641 (tkt), as in step 6 of module M00004.
12. D-Ribose 5-phosphate <=> D-Ribulose 5-phosphate. Reaction R01056 (rpiB), as in step 5 of module M00004.
13. From the product of step 11: D-Xylulose 5-phosphate <=> D-Ribulose 5-phosphate. Reaction R01529 (J8C06_08890), as in step 4 of module M00004.
14. D-Ribulose 5-phosphate => D-Ribulose 1,5-bisphosphate. Reaction R01523. No gene is listed for this step.

## 3-Hydroxypropionate bi-cycle (module M00376, partly present)
1. Acetyl-CoA => Malonyl-CoA. ATP + Acetyl-CoA + HCO3- <=> ADP + Orthophosphate + Malonyl-CoA (R00742, EC 6.4.1.2). Catalysed by acetyl-CoA carboxylase, biotin carboxylase subunit: accC (J8C06_03400); acetyl-CoA carboxylase carboxyl transferase subunit alpha: J8C06_02100; acetyl-CoA carboxylase carboxyl transferase subunit beta: J8C06_03010; acetyl-CoA carboxylase biotin carboxyl carrier protein: accB (J8C06_03395).
2. Malonyl-CoA => 3-Oxopropanoate. 3-Oxopropanoate + CoA + NADP+ <=> Malonyl-CoA + NADPH + H+ (R00740, EC 1.2.1.75). Catalysed by malonyl-CoA reductase / 3-hydroxypropionate dehydrogenase (NADP+): J8C06_14250.
3. 3-Oxopropanoate => 3-Hydroxypropanoate. 3-Hydroxypropanoate + NADP+ <=> 3-Oxopropanoate + NADPH + H+ (R09289, EC 1.1.1.298). Catalysed by malonyl-CoA reductase / 3-hydroxypropionate dehydrogenase (NADP+): J8C06_14250.
4. 3-Hydroxypropanoate => 3-Hydroxypropionyl-CoA. 3-Hydroxypropionyl-CoA + Diphosphate + AMP <=> 3-Hydroxypropanoate + CoA + ATP (R09286, EC 6.2.1.36). Catalysed by acrylyl-CoA reductase (NADPH) / 3-hydroxypropionyl-CoA dehydratase / 3-hydroxypropionyl-CoA synthetase: J8C06_12460.
5. 3-Hydroxypropionyl-CoA => Propenoyl-CoA. 3-Hydroxypropionyl-CoA <=> Propenoyl-CoA + H2O (R03045, EC 4.2.1.116, 4.2.1.17). Catalysed by 3-hydroxyacyl-CoA dehydrogenase / enoyl-CoA hydratase / 3-hydroxybutyryl-CoA epimerase: J8C06_14640; acrylyl-CoA reductase (NADPH) / 3-hydroxypropionyl-CoA dehydratase / 3-hydroxypropionyl-CoA synthetase: J8C06_12460.
6. Propenoyl-CoA => Propanoyl-CoA. Propanoyl-CoA + NADP+ <=> Propenoyl-CoA + NADPH + H+ (R00919, EC 1.3.1.84). Catalysed by acrylyl-CoA reductase (NADPH) / 3-hydroxypropionyl-CoA dehydratase / 3-hydroxypropionyl-CoA synthetase: J8C06_12460.
7. Propanoyl-CoA => (S)-Methylmalonyl-CoA. Reaction R01859. No gene is listed for this step.
8. (S)-Methylmalonyl-CoA => (R)-Methylmalonyl-CoA. (R)-Methylmalonyl-CoA <=> (S)-Methylmalonyl-CoA (R02765, EC 5.1.99.1). Catalysed by methylmalonyl-CoA/ethylmalonyl-CoA epimerase: mce (J8C06_02395).
9. (R)-Methylmalonyl-CoA <=> Succinyl-CoA (R00833, EC 5.4.99.2). Catalysed by methylmalonyl-CoA mutase, N-terminal domain: J8C06_09190, J8C06_09435; methylmalonyl-CoA mutase, C-terminal domain: J8C06_00250.
10. Succinyl-CoA <=> Succinate. Reaction R00406. No gene is listed for this step.
11. Succinate <=> Fumarate. Reaction R02164 (sdhA, sdhB, J8C06_09470), as in step 8 of module M00009.
12. Fumarate <=> (S)-Malate. Reaction R01082 (J8C06_09035), as in step 9 of module M00009.
13. (S)-Malate <=> L-Malyl-CoA. Reaction R00406. No gene is listed for this step.
14. L-Malyl-CoA <=> Acetyl-CoA + Glyoxylate. Reaction R00473. No gene is listed for this step.
15. From the product of step 6: Propanoyl-CoA <=> L-erythro-3-Methylmalyl-CoA. Reaction R00934. No gene is listed for this step.
16. L-erythro-3-Methylmalyl-CoA <=> 2-Methylfumaryl-CoA. Reaction R05076. No gene is listed for this step.
17. 2-Methylfumaryl-CoA => 3-Methylfumaryl-CoA. Reaction R09283. No gene is listed for this step.
18. 3-Methylfumaryl-CoA => (3S)-Citramalyl-CoA. Reaction R09282. No gene is listed for this step.
19. (3S)-Citramalyl-CoA => Acetyl-CoA + Pyruvate. Reaction R00237. No gene is listed for this step.

## Reductive citrate cycle (Arnon-Buchanan cycle) (module M00173, partly present)
1. Acetyl-CoA <=> Pyruvate. 2 Reduced ferredoxin + Acetyl-CoA + CO2 + 2 H+ <=> 2 Oxidized ferredoxin + Pyruvate + CoA (R01196, EC 1.2.7.11). Catalysed by 2-oxoglutarate/2-oxoacid ferredoxin oxidoreductase subunit alpha: J8C06_13660; 2-oxoglutarate/2-oxoacid ferredoxin oxidoreductase subunit beta: J8C06_13655.
2. Pyruvate => Phosphoenolpyruvate. ATP + Pyruvate + H2O <=> AMP + Phosphoenolpyruvate + Orthophosphate (R00199, EC 2.7.9.2). Catalysed by pyruvate, water dikinase: J8C06_14175. Alternatively: Reaction R00206 (J8C06_06525), as in step 2 of module M00169.
3. Phosphoenolpyruvate => Oxaloacetate. Orthophosphate + Oxaloacetate <=> H2O + Phosphoenolpyruvate + CO2 (R00345, EC 4.1.1.31). Catalysed by phosphoenolpyruvate carboxylase: J8C06_11055.
4. Oxaloacetate <=> (S)-Malate. Reaction R00342 (mdh), as in step 10 of module M00009.
5. (S)-Malate <=> Fumarate. Reaction R01082 (J8C06_09035), as in step 9 of module M00009.
6. Fumarate <=> Succinate. Reaction R02164 (sdhA, sdhB, J8C06_09470), as in step 8 of module M00009.
7. Succinate <=> Succinyl-CoA. Reaction R00405 (J8C06_05135, sucD, sucC), as in step 7 of module M00009.
8. Succinyl-CoA <=> 2-Oxoglutarate. Reaction R01197 (J8C06_13660, J8C06_13655), as in the alternative to steps 4-5 of module M00009.
9. 2-Oxoglutarate <=> Isocitrate. Reaction R00267 (J8C06_02295), as in step 3 of module M00009.
10. Isocitrate => cis-Aconitate. Reaction R01900 (acnA), as in step 2 of module M00009.
11. cis-Aconitate => Citrate. Reaction R01325 (acnA), as in step 2 of module M00009.
12. Citrate => (3S)-Citryl-CoA. Reaction R01322. No gene is listed for this step.
13. (3S)-Citryl-CoA => Oxaloacetate + Acetyl-CoA. Reaction R00354. No gene is listed for this step.

## Serine biosynthesis, glycerate-3P => serine (module M00020, partly present)
1. 3-Phospho-D-glycerate => 3-Phosphonooxypyruvate. 3-Phospho-D-glycerate + NAD+ <=> 3-Phosphonooxypyruvate + NADH + H+ (R01513, EC 1.1.1.95). Catalysed by D-3-phosphoglycerate dehydrogenase / 2-oxoglutarate reductase: J8C06_05875.
2. 3-Phosphonooxypyruvate => O-Phospho-L-serine. O-Phospho-L-serine + 2-Oxoglutarate <=> 3-Phosphonooxypyruvate + L-Glutamate (R04173, EC 2.6.1.52). Catalysed by phosphoserine aminotransferase: serC (J8C06_05955).
3. O-Phospho-L-serine => L-Serine. Reaction R00582. No gene is listed for this step.

## Further reactions
  Crotonoyl-CoA <=> (S)-3-Hydroxybutanoyl-CoA. (S)-3-Hydroxybutanoyl-CoA <=> Crotonoyl-CoA + H2O (R03026, EC 4.2.1.150, 4.2.1.17). Catalysed by short-chain-enoyl-CoA hydratase: J8C06_10015; 3-hydroxyacyl-CoA dehydrogenase / enoyl-CoA hydratase / 3-hydroxybutyryl-CoA epimerase: J8C06_14640.
  (S)-3-Hydroxybutanoyl-CoA <=> Acetoacetyl-CoA. (S)-3-Hydroxybutanoyl-CoA + NAD+ <=> Acetoacetyl-CoA + NADH + H+ (R01975, EC 1.1.1.35). Catalysed by 3-hydroxyacyl-CoA dehydrogenase / enoyl-CoA hydratase / 3-hydroxybutyryl-CoA epimerase: J8C06_14640; 3-hydroxyacyl-CoA dehydrogenase: J8C06_03450.
  Acetoacetyl-CoA <=> Acetyl-CoA. 2 Acetyl-CoA <=> CoA + Acetoacetyl-CoA (R00238, EC 2.3.1.9). Catalysed by acetyl-CoA C-acetyltransferase: J8C06_08160, J8C06_14635.
  (2S)-Ethylmalonyl-CoA <=> (2R)-Ethylmalonyl-CoA (R09979, EC 5.1.99.1). Catalysed by methylmalonyl-CoA/ethylmalonyl-CoA epimerase: mce.
  Hydrogen peroxide => Oxygen. 2 Hydrogen peroxide <=> Oxygen + 2 H2O (R00009, EC 1.11.1.6). Catalysed by catalase: J8C06_09845.
  Glycine => L-Serine. 5,10-Methylenetetrahydrofolate + Glycine + H2O <=> Tetrahydrofolate + L-Serine (R00945, EC 2.1.2.1). Catalysed by glycine hydroxymethyltransferase: J8C06_05205.
  Acetate => Acetyl-CoA. ATP + Acetate + CoA <=> AMP + Diphosphate + Acetyl-CoA (R00235, EC 6.2.1.1). Catalysed by acetyl-CoA synthetase: acs (J8C06_11790).
  Formate + Tetrahydrofolate => 10-Formyltetrahydrofolate. Tetrahydrofolate + Formate + ATP <=> ADP + Orthophosphate + 10-Formyltetrahydrofolate (R00943, EC 6.3.4.3). Catalysed by formate--tetrahydrofolate ligase: J8C06_09800.
  10-Formyltetrahydrofolate => 5,10-Methenyltetrahydrofolate. 5,10-Methenyltetrahydrofolate + H2O <=> 10-Formyltetrahydrofolate + H+ (R01655, EC 3.5.4.9). Catalysed by methylenetetrahydrofolate dehydrogenase (NADP+) / methenyltetrahydrofolate cyclohydrolase: J8C06_01985.
  5,10-Methenyltetrahydrofolate => 5,10-Methylenetetrahydrofolate. 5,10-Methylenetetrahydrofolate + NADP+ <=> 5,10-Methenyltetrahydrofolate + NADPH (R01220, EC 1.5.1.5). Catalysed by methylenetetrahydrofolate dehydrogenase (NADP+) / methenyltetrahydrofolate cyclohydrolase: J8C06_01985.
  2-Dehydro-3-deoxy-6-phospho-D-gluconate <=> D-Glyceraldehyde 3-phosphate + Pyruvate (R05605, EC 4.1.2.14). Catalysed by 2-dehydro-3-deoxyphosphogluconate aldolase / (4S)-4-hydroxy-2-oxoglutarate aldolase: J8C06_06440.
  D-Ribose 5-phosphate <=> 5-Phospho-alpha-D-ribose 1-diphosphate. ATP + D-Ribose 5-phosphate <=> AMP + 5-Phospho-alpha-D-ribose 1-diphosphate (R01049, EC 2.7.6.1). Catalysed by ribose-phosphate pyrophosphokinase: J8C06_06575.
  2-Oxoglutarate <=> L-Glutamate. L-Glutamate + NADP+ + H2O <=> 2-Oxoglutarate + Ammonia + NADPH + H+ (R00248, EC 1.4.1.3). Catalysed by glutamate dehydrogenase (NAD(P)+): J8C06_10300, J8C06_14985.
  (Z)-But-2-ene-1,2,3-tricarboxylate <=> (2S,3R)-3-Hydroxybutane-1,2,3-tricarboxylate. (2S,3R)-3-Hydroxybutane-1,2,3-tricarboxylate <=> (Z)-But-2-ene-1,2,3-tricarboxylate + H2O (R04425, EC 4.2.1.99). Catalysed by aconitate hydratase A / 2-methylisocitrate dehydratase: acnA.
  Pyruvate => Acetyl-CoA. Pyruvate + CoA + NAD+ <=> Acetyl-CoA + CO2 + NADH + H+ (R00209, EC 1.2.1.104). Catalysed by pyruvate dehydrogenase E1 component: aceE (J8C06_05065); dihydrolipoyl dehydrogenase: lpdA; pyruvate dehydrogenase E2 component (dihydrolipoyllysine-residue acetyltransferase): sucB (J8C06_07590).
  (S)-3-Hydroxybutanoyl-CoA <=> Acetoacetyl-CoA. (S)-3-Hydroxybutanoyl-CoA + NADP+ <=> Acetoacetyl-CoA + NADPH + H+ (R01976, EC 1.1.1.157). Catalysed by 3-hydroxybutyryl-CoA dehydrogenase: J8C06_09415, J8C06_14405.
  2-Oxoglutarate => Succinyl-CoA. 2-Oxoglutarate + CoA + NAD+ <=> Succinyl-CoA + CO2 + NADH + H+ (R08549, EC 1.2.1.105). Catalysed by dihydrolipoyl dehydrogenase: lpdA.
  alpha-D-Glucose 6-phosphate <=> beta-D-Fructose 6-phosphate (R02740, EC 5.3.1.9). Catalysed by transaldolase / glucose-6-phosphate isomerase: J8C06_05270.
  L-Serine => Ammonia + Pyruvate. L-Serine <=> Pyruvate + Ammonia (R00220, EC 4.3.1.19). Catalysed by threonine dehydratase: J8C06_14850.
  D-Gluconic acid => 6-Phospho-D-gluconate. ATP + D-Gluconic acid <=> ADP + 6-Phospho-D-gluconate (R01737, EC 2.7.1.12). Catalysed by gluconokinase: J8C06_05595.
  Links beta-D-Glucose and D-Glucono-1,5-lactone. beta-D-Glucose + NAD+ <=> D-Glucono-1,5-lactone + NADH + H+ (R01520, EC 1.1.1.47). Catalysed by glucose 1-dehydrogenase: J8C06_12525.
  Links beta-D-Glucose and D-Glucono-1,5-lactone. beta-D-Glucose + NADP+ <=> D-Glucono-1,5-lactone + NADPH + H+ (R01521, EC 1.1.1.47). Catalysed by glucose 1-dehydrogenase: J8C06_12525.

## Modules complete in this genome
  Cysteine biosynthesis, serine => cysteine (M00021)
  Citrate cycle, first carbon oxidation, oxaloacetate => 2-oxoglutarate (M00010)
  Citrate cycle, second carbon oxidation, 2-oxoglutarate => oxaloacetate (M00011)
  Glycolysis, core module involving three-carbon compounds (M00002)
  Pentose phosphate pathway (Pentose phosphate cycle) (M00004)
  PRPP biosynthesis, ribose-5P => PRPP (M00005)
  Pentose phosphate pathway, oxidative phase, glucose-6P => ribulose-5P (M00006)
  Glycolysis (Embden-Meyerhof pathway), glucose => pyruvate (M00001)
  Pentose phosphate pathway, non-oxidative phase, fructose-6P => ribose-5P (M00007)
  Citrate cycle (TCA cycle, Krebs cycle) (M00009)
  Glycine cleavage system (M00621)
  Phosphate acetyltransferase-acetate kinase pathway, acetyl-CoA => acetate (M00579)
  CAM (Crassulacean acid metabolism), dark (M00168)
  Pyruvate oxidation, pyruvate => acetyl-CoA (M00307)
  CAM (Crassulacean acid metabolism), light (M00169)
